One subsystem of AGORA2 Streptococcus mutans TCI 70, a genome-scale metabolic model of Streptococcus mutans TCI 70, version 2.01: 17 reactions and 20 genes.

1. 5aizc decarboxylase, EC 4.1.1.21
   5-amino-1-(5-phospho-D-ribosyl)imidazole-4-carboxylate + H+ → 5-amino-1-(5-phospho-D-ribosyl)imidazole + CO2  (cytosol)
   Genes: (K59_RS0100240 and K59_RS0100235) or K59_RS0100240 or K59_RS0100235

2. 5-Hydroxyisourate amidohydrolase
   5-Hydroxyisourate + H2O ⇌ 5-Hydroxy-2-oxo-4-ureido-2,5-dihydro-1H-imidazole-5-carboxylate + H+  (cytosol)
   Genes: WP_002263270.1 or K59_RS0105320

3. Adenosine Deaminase, EC 3.5.4.4
   Adenosine + H2O + H+ → Inosine + Ammonium  (cytosol)
   Genes: K59_RS0105685 or WP_002265184.1

4. Purine-Nucleoside Phosphorylase (Inosine), EC 2.4.2.1, 2.4.2.15
   Inosine + phosphate ⇌ Hypoxanthine + alpha-D-Ribose 1-phosphate  (cytosol)
   Genes: (K59_RS0105395 or K59_RS0105385) or (WP_002264102.1 or WP_002267072.1 or I6L88_RS03360)

5. Purine-Nucleoside Phosphorylase (Deoxyinosine), EC 2.4.2.1, 2.4.2.4
   Deoxyinosine + phosphate ⇌ 2-Deoxy-D-ribose 1-phosphate + Hypoxanthine  (cytosol)
   Genes: (K59_RS0105385 or K59_RS0105395) or (WP_002264102.1 or I6L88_RS03360 or WP_002267072.1)

6. Purine-Nucleoside Phosphorylase (Deoxyadenosine), EC 2.4.2.1
   2-deoxyadenosine + phosphate ⇌ 2-Deoxy-D-ribose 1-phosphate + Adenine  (cytosol)
   Genes: (K59_RS0105385 or K59_RS0105395) or (WP_002264102.1 or WP_002267072.1 or I6L88_RS03360)

7. Purine-Nucleoside Phosphorylase (Deoxyguanosine), EC 2.4.2.1, 2.4.2.4
   Deoxyguanosine + phosphate ⇌ 2-Deoxy-D-ribose 1-phosphate + Guanine  (cytosol)
   Genes: (K59_RS0105385 or K59_RS0105395) or (WP_002264102.1 or WP_002267072.1 or I6L88_RS03360)

8. Guanine Deaminase, EC 3.5.4.3
   Guanine + H2O + H+ → Ammonium + Xanthine  (cytosol)
   Genes: WP_002265184.1 or K59_RS0105685

9. Xanthine hydrolysis
   H2O + Xanthine ⇌ 5-Ureido-4-imidazole carboxylate + H+  (cytosol)
   Genes: K59_RS0105340

10. 5-Ureido-4-imidazole carboxylate hydrolase
   5-Ureido-4-imidazole carboxylate + H2O + 2 H+ ⇌ 4-Amino-5-imidazolecarboxylic acid + CO2 + Ammonium  (cytosol)
   Genes: K59_RS0101035 or WP_014834809.1

11. Xanthine phosphoribosyltransferase, reversible, EC 2.4.2.22, 2.4.2.8
   Diphosphate + Xanthosine 5-phosphate ⇌ 5-Phospho-alpha-D-ribose 1-diphosphate + Xanthine  (cytosol)
   Genes: K59_RS0100060 or hpt

12. Purine-Nucleoside Phosphorylase (Guanosine), EC 2.4.2.1, 2.4.2.15
   Guanosine + phosphate ⇌ Guanine + alpha-D-Ribose 1-phosphate  (cytosol)
   Genes: (K59_RS0105385 or K59_RS0105395) or (WP_002264102.1 or I6L88_RS03360 or WP_002267072.1)

13. Purine nucleoside:orthophosphate ribosyltransferase
   Nebularine + phosphate ⇌ Purine + alpha-D-Ribose 1-phosphate  (cytosol)
   Genes: WP_002264102.1 or I6L88_RS03360 or WP_002267072.1

14. Urate-3-ribonucleoside:orthophosphate D-ribosyltransferase
   phosphate + Urate-3-ribonucleoside ⇌ alpha-D-Ribose 1-phosphate + Urate  (cytosol)
   Genes: WP_019318290.1 or K59_RS0104945

15. N-Formiminoglycine hydroxylase
   N-Formimidoylglycine ⇌ 4-Imidazolone + H2O + H+  (cytosol)
   Genes: K59_RS0105340

16. 5-Nucleotidase (IMP), EC 3.1.3.5, 3.1.3.99
   H2O + IMP → Inosine + phosphate  (cytosol)
   Genes: WP_032529020.1 or K59_RS0105315

17. Ureidoglycine aminohydrolase, EC 3.5.3.26
   H2O + Ureidoglycine ⇌ Ammonium + (-)-Ureidoglycolate  (cytosol)
   Genes: WP_014834809.1 or K59_RS0101035

Genes: K59_RS0100240, K59_RS0100235, WP_002263270.1, K59_RS0105320, K59_RS0105685, WP_002265184.1, K59_RS0105340, WP_032529020.1, K59_RS0105315, WP_002264102.1, I6L88_RS03360, WP_002267072.1, K59_RS0105385, K59_RS0105395, K59_RS0101035, WP_014834809.1, WP_019318290.1, K59_RS0104945, K59_RS0100060, hpt

Subsystem: Purine catabolism